I2M19 (sirno/niche_expansion_data): 4 hydroxyphenylacetate catabolism
Organism: an organism or community that the file does not name
4 reactions and 2 genes.
The model file names no subsystems; reactions are grouped by the subsystem or pathway that their identifiers have in BiGG, VMH, KEGG or MetaCyc, so a group may be only a fragment of its pathway.

reaction | equation | compartment | EC | gene rule | PMID
4 hydroxyphenylacetate 3 monooxygenase FADH2 | FADH2 + O2 + 4-Hydroxyphenylacetate -> FAD + H2O + 3-4-Dihydroxyphenylacetate | cytosol | 1.14.14.9 | - | -
3 4 dihydroxyphenylacetate 2 3 dioxygenase | O2 + 3-4-Dihydroxyphenylacetate -> H+ + 2-Hydroxy-5-carboxymethylmuconate-Semialdehyde | cytosol | 1.13.11.15 | - | -
4 carboxy 2 hydroxymuconate 6 semialdehyde dehydrogenase | H2O + NAD+ + 2-Hydroxy-5-carboxymethylmuconate-Semialdehyde -> 2 H+ + NADH + 5-Carboxymethyl-2-hydroxymuconate | cytosol | 1.2.1.60 | SEED_fig_6666666_304706_peg_1088 | -
5 carboxy 2 oxohept 3 enedioate decarboxylation | H+ + 5-Carboxy-2-oxohept-3-enedioate -> CO2 + 2-Hydroxyhepta-2-4-dienedioate | cytosol | - | SEED_fig_6666666_304706_peg_438 | -

Genes: SEED_fig_6666666_304706_peg_1088, SEED_fig_6666666_304706_peg_438